Methionine Metabolism in an organism or community that the file does not name
Subsystem of SRR9275469.asm1 (Gibbons-Lab/2021_microbiome_course_data), a genome-scale metabolic model of an organism or community that the file does not name. It holds 26 reactions and 21 genes.
The model file names no subsystems; reactions are grouped by the subsystem or pathway that their identifiers have in BiGG, VMH, KEGG or MetaCyc, so a group may be only a fragment of its pathway.

- 1,2-Dihydroxy-5-(methylthio)pent-1-en-3-one + O2 => 4-Methylthio-2-oxobutanoate + Formate + H+ in the cytosol. Acireductone dioxygenase (EC 1.13.11.54), no gene assigned. Rhea 24504, 24505; KEGG R07364; MetaNetX MNXR95227.
- 4-Methylthio-2-oxobutanoate + L-Glutamate <=> 2-Oxoglutarate + H+ + L-Methionine in the cytosol. Methionine transaminase (EC 2.6.1.5, 2.6.1.57), encoded by k141_50_12. Rhea 25796, 25797; KEGG R07396; MetaNetX MNXR95923.
- ATP + H2O + L-Methionine => S-Adenosyl-L-methionine + Phosphate + Diphosphate in the cytosol. Methionine adenosyltransferase (EC 2.5.1.6), encoded by k141_70_13 or (k141_70_13 and k141_75_27). Rhea 21080, 21081; KEGG R00177; MetaNetX MNXR101407.
- S-Adenosyl-L-methionine + Cytosine <=> 5-Methylcytosine + S-Adenosyl-L-homocysteine + H+ in the cytosol. Cytosine 5 methyltransferase (EC 2.1.1.37), encoded by k141_167_6. MetaNetX MNXR97062.
- S-Adenosyl-L-homocysteine + H2O => Adenine + S-Ribosyl-L-homocysteine in the cytosol. S-adenosylhomocysteine nucleosidase (EC 3.2.2.9), encoded by k141_33_119 or k141_38_22. Rhea 17805, 17806; KEGG R00194; MetaNetX MNXR95625.
- S-Ribosyl-L-homocysteine => 4,5-dihydroxy-2,3-pentanedione + L-Homocysteine in the cytosol. S-ribosylhomocysteine cleavage enzyme (EC 4.4.1.21), encoded by k141_38_23. Rhea 17753, 17754; KEGG R01291; MetaNetX MNXR104026.
- S-Adenosyl-L-homocysteine + H2O <=> Adenosine + L-Homocysteine in the cytosol. Adenosylhomocysteinase (EC 3.3.1.1), no gene assigned. Rhea 21708, 21709; KEGG R00192; MetaNetX MNXR95492.
- L-Homocysteine + L-Serine => L-Cystathionine + H2O in the cytosol. Cystathionine beta synthase (EC 4.2.1.22), encoded by k141_32_81. Rhea 10112, 10113; KEGG R01290; MetaNetX MNXR97019.
- L-Cystathionine + H2O => 2-Oxobutanoate + L-Cysteine + Ammonium in the cytosol. Cystathionine g lyase (EC 4.4.1.1), encoded by k141_104_96. Rhea 14005, 14006; KEGG R01001; MetaNetX MNXR97012.
- O Acetyl L homoserine + L-Cysteine <=> Acetate + L-Cystathionine + H+ in the cytosol. Metb1 (rev) (EC 2.5.1.48), encoded by k141_104_96. Rhea 30931, 30932; KEGG R03217; MetaNetX MNXR95637.
- Acetate + H+ + L-Homocysteine + Sulfite + Oxidized thioredoxin => O Acetyl L homoserine + Reduced thioredoxin + Thiosulfate in the cytosol. HCYSS2, encoded by k141_104_96.
- O Acetyl L homoserine + Methanethiol => Acetate + H+ + L-Methionine in the cytosol. O acetylhomoserine  thiol  lyase (EC 2.5.1.49), encoded by k141_104_96 or (k141_143_76 and k141_32_81). Rhea 10048, 10049; KEGG R00651; MetaNetX MNXR95634.
- H2O + L-Methionine => 2-Oxobutanoate + Methanethiol + Ammonium in the cytosol. Methionine g lyase (EC 4.4.1.11), encoded by k141_104_96 or k141_143_76. Rhea 23800, 23801; KEGG R00654; MetaNetX MNXR101474.
- L-Homocysteine + 5 Methyltetrahydropteroyltri L glutamate C25H36N8O12 <=> Tetrahydropteroyltri L glutamate C24H34N8O12 + L-Methionine in the cytosol. MS_1, encoded by k141_75_16.
- O Acetyl L homoserine + Hydrogen sulfide => Acetate + H+ + L-Homocysteine in the cytosol. O acetylhomoserine  thiol  lyase (EC 2.5.1.49), encoded by k141_104_96 or k141_143_76. Rhea 27822, 27823; KEGG R01287; MetaNetX MNXR95631.
- S-Adenosyl-L-methionine + L-Homocysteine => S-Adenosyl-L-homocysteine + H+ + L-Methionine in the cytosol. Homocysteine S-methyltransferase (EC 2.1.1.10), encoded by k141_33_127 or k141_60_8. Rhea 21820, 21821; KEGG R00650; MetaNetX MNXR100577.
- 5-Methyltetrahydrofolate + L-Homocysteine => H+ + L-Methionine + 5,6,7,8-Tetrahydrofolate in the cytosol. Methionine synthase (EC 2.1.1.13), encoded by k141_106_67 or k141_60_8. Rhea 11172, 11173; KEGG R00946; MetaNetX MNXR101481.
- Hydrogen sulfide + O-Succinyl-L-homoserine <=> L-Homocysteine + Succinate + H+ in the cytosol. O succinylhomoserine lyase  H2S (EC 2.5.1.-, 2.5.1.48), encoded by k141_104_96 or k141_143_76. Rhea 27826, 27827; KEGG R01288; MetaNetX MNXR104382.
- Hydrogen sulfide + O-Succinyl-L-homoserine <=> H+ + L-Homocysteine + Succinate in the cytosol. O-succinylhomoserine lyase (H2S) (EC 2.5.1.-, 2.5.1.48), encoded by k141_104_96. Rhea 27826, 27827; KEGG R01288; MetaNetX MNXR104382.
- L-Methionine Sulfoxide + Reduced thioredoxin => H2O + L-Methionine + Oxidized thioredoxin in the cytosol. L-methionine-S-oxide reductase (EC 1.8.4.13, 1.8.4.14), encoded by k141_143_192 or k141_55_17 or (k141_106_77 and k141_143_192) or (k141_106_77 and k141_55_231) or (k141_143_192 and k141_55_17) or (k141_55_17 and k141_55_231). KEGG R02025; MetaNetX MNXR101484.
- L-methionine-R-sulfoxide + Reduced thioredoxin => H2O + L-Methionine + Oxidized thioredoxin in the cytosol. L-methionine-R-sulfoxide reductase (EC 1.8.4.14), encoded by k141_143_192 or k141_55_17 or (k141_106_77 and k141_143_192) or (k141_106_77 and k141_55_231) or (k141_143_192 and k141_55_17) or (k141_55_17 and k141_55_231). KEGG R07608; MetaNetX MNXR138594.
- L-Cystathionine + H2O => L-Homocysteine + Ammonium + Pyruvate in the cytosol. Cystathionine b-lyase (EC 4.4.1.8), encoded by k141_104_96 or k141_40_17 or k141_55_178. Rhea 13965, 13966; KEGG R01286; MetaNetX MNXR96469.
- L-Cysteine + O-Succinyl-L-homoserine => L-Cystathionine + H+ + Succinate in the cytosol. O-succinylhomoserine lyase (L-cysteine) (EC 2.5.1.48), encoded by k141_104_96 or k141_143_76. Rhea 20397, 20398; KEGG R03260; MetaNetX MNXR104380.
- Acetyl-CoA + L-Homoserine => O Acetyl L homoserine + CoA in the cytosol. Homoserine O trans acetylase (EC 2.3.1.31), encoded by k141_104_96 or k141_142_81. Rhea 13701, 13702; KEGG R01776; MetaNetX MNXR100736.
- L-Homoserine + Succinyl-CoA => CoA + O-Succinyl-L-homoserine in the cytosol. Homoserine O-succinyltransferase (EC 2.3.1.46), encoded by k141_142_81. Rhea 22008, 22009; KEGG R01777; MetaNetX MNXR100741.
- H2O + O-Succinyl-L-homoserine => 2-Oxobutanoate + H+ + Ammonium + Succinate in the cytosol. O succinylhomoserine lyase  elimination   reversible (EC 2.5.1.48, 4.2.99.9), encoded by k141_104_96 or k141_143_76. KEGG R00999; MetaNetX MNXR104384.